A KEGG organism pathway
Organism: Dyella sp. M7H15-1 (Prokaryotes > Bacteria > other Gammaproteobacteria > Dyella)
Derived from the reference map by orthology, which does not show that the pathway is active here.

[Reaction sequence 1]
1. L-Tyrosine <=> 3-(4-Hydroxyphenyl)pyruvate. L-Tyrosine + 2-Oxoglutarate <=> 3-(4-Hydroxyphenyl)pyruvate + L-Glutamate (R00734, EC 2.6.1.1, 2.6.1.57, 2.6.1.9). Catalysed by aspartate aminotransferase: EO087_04980; histidinol-phosphate aminotransferase: EO087_06550; aromatic-amino-acid transaminase: EO087_11165.
2. 3-(4-Hydroxyphenyl)pyruvate => Homogentisate. 3-(4-Hydroxyphenyl)pyruvate + Oxygen <=> Homogentisate + CO2 (R02521, EC 1.13.11.27). Catalysed by 4-hydroxyphenylpyruvate dioxygenase: hppD (EO087_06465).
3. Homogentisate => 4-Maleylacetoacetate. Homogentisate + Oxygen <=> 4-Maleylacetoacetate (R02519, EC 1.13.11.5). Catalysed by homogentisate 1,2-dioxygenase: EO087_06455.
4. 4-Maleylacetoacetate <=> 4-Fumarylacetoacetate (R03181, EC 5.2.1.2). Catalysed by maleylacetoacetate isomerase: maiA (EO087_08580).
5. 4-Fumarylacetoacetate => Acetoacetate + Fumarate. Acetoacetate + Fumarate <=> 4-Fumarylacetoacetate + H2O (R01364, EC 3.7.1.2). Catalysed by fumarylacetoacetate (FAA) hydrolase: EO087_06450.

[Further reactions]
* 3-Fumarylpyruvate => Pyruvate + Fumarate. 3-Fumarylpyruvate + H2O <=> Fumarate + Pyruvate (R01085, EC 3.7.1.20). Catalysed by fumarylpyruvate hydrolase: EO087_09665.
* Succinate semialdehyde => Succinate. Succinate semialdehyde + NAD+ + H2O <=> Succinate + NADH + H+ (R00713, EC 1.2.1.16). Catalysed by succinate-semialdehyde dehydrogenase / glutarate-semialdehyde dehydrogenase: EO087_01985.
* Succinate semialdehyde => Succinate. Succinate semialdehyde + NADP+ + H2O <=> Succinate + NADPH + H+ (R00714, EC 1.2.1.16, 1.2.1.79). Catalysed by succinate-semialdehyde dehydrogenase / glutarate-semialdehyde dehydrogenase: EO087_01985.
* 3,4-Dihydroxyphenylethyleneglycol <=> 3,4-Dihydroxymandelaldehyde. 3,4-Dihydroxyphenylethyleneglycol + NAD+ <=> 3,4-Dihydroxymandelaldehyde + NADH + H+ (R04880, EC 1.1.1.1). Catalysed by S-(hydroxymethyl)glutathione dehydrogenase / alcohol dehydrogenase: EO087_04100.

Name of this pathway: Tyrosine metabolism - Dyella sp. M7H15-1
KEGG pathway dye00350
Class: Metabolism > Amino acid metabolism

[Modules complete in this genome]
* Tyrosine degradation, tyrosine => homogentisate (M00044)
